blankName (saracardoso/Metabolic_Models): Protein degradation
Organism: Homo sapiens
35 reactions and 21 genes.

1. MAR05258
   albumin + 608 ATP + 1216 H2O -> 608 ADP + 63 alanine + 27 arginine + 17 asparagine + 36 aspartate + 35 cysteine + 62 glutamate + 20 glutamine + 13 glycine + 619 H+ + 16 histidine + 9 isoleucine + 64 leucine + 60 lysine + 7 methionine + 35 phenylalanine + 608 Pi + 24 proline + 28 serine + 29 threonine + 2 tryptophan + 19 tyrosine + 43 valine  (cytosol)
   Genes: ALB Closed in the default model.

2. MAR05259
   albumin [lysosome] + 608 ATP [lysosome] + 1216 H2O [lysosome] -> 608 ADP [lysosome] + 63 alanine [lysosome] + 27 arginine [lysosome] + 17 asparagine [lysosome] + 36 aspartate [lysosome] + 35 cysteine [lysosome] + 62 glutamate [lysosome] + 20 glutamine [lysosome] + 13 glycine [lysosome] + 619 H+ [cytosol] + 16 histidine [lysosome] + 9 isoleucine [lysosome] + 64 leucine [lysosome] + 60 lysine [lysosome] + 7 methionine [lysosome] + 35 phenylalanine [lysosome] + 608 Pi [lysosome] + 24 proline [lysosome] + 28 serine [lysosome] + 29 threonine [lysosome] + 2 tryptophan [lysosome] + 19 tyrosine [lysosome] + 43 valine [lysosome]
   Genes: CTSA or CTSG or LGMN or CTSZ or CTSH or CTSC or CTSD or NAPSA or CTSL or CTSV or CTSK or CTSS or CTSB or TPP1 or CTSW or CTSF or CTSE or CTSO Closed in the default model.

3. MAR05260
   antichymotrypsin + 422 ATP + 844 H2O -> 422 ADP + 34 alanine + 16 arginine + 19 asparagine + 25 aspartate + 3 cysteine + 29 glutamate + 17 glutamine + 16 glycine + 434 H+ + 9 histidine + 20 isoleucine + 59 leucine + 26 lysine + 14 methionine + 25 phenylalanine + 422 Pi + 16 proline + 30 serine + 29 threonine + 3 tryptophan + 9 tyrosine + 24 valine  (cytosol) Closed in the default model.

4. MAR05261
   antichymotrypsin + 422 ATP + 844 H2O -> 422 ADP + 34 alanine + 16 arginine + 19 asparagine + 25 aspartate + 3 cysteine + 29 glutamate + 17 glutamine + 16 glycine + 434 H+ + 9 histidine + 20 isoleucine + 59 leucine + 26 lysine + 14 methionine + 25 phenylalanine + 422 Pi + 16 proline + 30 serine + 29 threonine + 3 tryptophan + 9 tyrosine + 24 valine  (lysosome)
   Genes: CTSA or CTSG or LGMN or CTSZ or CTSH or CTSC or CTSD or NAPSA or CTSL or CTSV or CTSK or CTSS or CTSB or TPP1 or CTSW or CTSF or CTSE or CTSO Closed in the default model.

5. MAR05262
   antitrypsin + 417 ATP + 834 H2O -> 417 ADP + 26 alanine + 7 arginine + 19 asparagine + 24 aspartate + 3 cysteine + 32 glutamate + 18 glutamine + 24 glycine + 432 H+ + 13 histidine + 20 isoleucine + 51 leucine + 34 lysine + 10 methionine + 27 phenylalanine + 417 Pi + 19 proline + 25 serine + 30 threonine + 3 tryptophan + 6 tyrosine + 27 valine  (cytosol) Closed in the default model.

6. MAR05263
   antitrypsin + 417 ATP + 834 H2O -> 417 ADP + 26 alanine + 7 arginine + 19 asparagine + 24 aspartate + 3 cysteine + 32 glutamate + 18 glutamine + 24 glycine + 432 H+ + 13 histidine + 20 isoleucine + 51 leucine + 34 lysine + 10 methionine + 27 phenylalanine + 417 Pi + 19 proline + 25 serine + 30 threonine + 3 tryptophan + 6 tyrosine + 27 valine  (lysosome)
   Genes: CTSA or CTSG or LGMN or CTSZ or CTSH or CTSC or CTSD or NAPSA or CTSL or CTSV or CTSK or CTSS or CTSB or TPP1 or CTSW or CTSF or CTSE or CTSO Closed in the default model.

7. MAR05264
   apoB100 + 4560 ATP + 9120 H2O -> 4560 ADP + 275 alanine + 150 arginine + 247 asparagine + 233 aspartate + 25 cysteine + 298 glutamate + 230 glutamine + 207 glycine + 4584 H+ + 115 histidine + 285 isoleucine + 533 leucine + 357 lysine + 79 methionine + 224 phenylalanine + 4560 Pi + 171 proline + 392 serine + 300 threonine + 37 tryptophan + 151 tyrosine + 252 valine  (cytosol) Closed in the default model.

8. MAR05265
   apoB100 + 4560 ATP + 9120 H2O -> 4560 ADP + 275 alanine + 150 arginine + 247 asparagine + 233 aspartate + 25 cysteine + 298 glutamate + 230 glutamine + 207 glycine + 4584 H+ + 115 histidine + 285 isoleucine + 533 leucine + 357 lysine + 79 methionine + 224 phenylalanine + 4560 Pi + 171 proline + 392 serine + 300 threonine + 37 tryptophan + 151 tyrosine + 252 valine  (lysosome)
   Genes: CTSA or CTSG or LGMN or CTSZ or CTSH or CTSC or CTSD or NAPSA or CTSL or CTSV or CTSK or CTSS or CTSB or TPP1 or CTSW or CTSF or CTSE or CTSO

9. MAR05266
   apo-[ACP] + 123 ATP + 246 H2O -> 123 ADP + 11 alanine + 9 arginine + asparagine + 8 aspartate + 2 cysteine + 5 glutamate + 7 glutamine + 6 glycine + 123 H+ + histidine + 4 isoleucine + 20 leucine + 4 lysine + 5 methionine + 3 phenylalanine + 123 Pi + 9 proline + 8 serine + 6 threonine + 4 tyrosine + 11 valine  (cytosol) Closed in the default model.

10. MAR05267
   86 ATP + 172 H2O + mitoApo-[ACP] -> 86 ADP + 3 alanine + arginine + asparagine + 13 aspartate + cysteine + 9 glutamate + 3 glutamine + 3 glycine + 100 H+ + histidine + 8 isoleucine + 10 leucine + 7 lysine + 5 methionine + 3 phenylalanine + 86 Pi + 5 proline + 3 serine + threonine + 4 tyrosine + 6 valine  (mitochondria) Closed in the default model.

11. MAR05268
   apoC1 + 82 ATP + 164 H2O -> 82 ADP + 5 alanine + 4 arginine + asparagine + 4 aspartate + 8 glutamate + 3 glutamine + 3 glycine + 81 H+ + 4 isoleucine + 12 leucine + 9 lysine + 2 methionine + 4 phenylalanine + 82 Pi + 4 proline + 9 serine + 3 threonine + tryptophan + 7 valine  (cytosol) Closed in the default model.

12. MAR05269
   apoC2 + 100 ATP + 200 H2O -> 100 ADP + 7 alanine + 2 arginine + asparagine + 4 aspartate + 8 glutamate + 8 glutamine + 5 glycine + 104 H+ + isoleucine + 15 leucine + 6 lysine + 3 methionine + 4 phenylalanine + 100 Pi + 5 proline + 9 serine + 10 threonine + tryptophan + 5 tyrosine + 7 valine  (cytosol) Closed in the default model.

13. MAR05270
   apoC3 + 98 ATP + 196 H2O -> 98 ADP + 15 alanine + 4 arginine + 7 aspartate + 5 glutamate + 6 glutamine + 3 glycine + 100 H+ + histidine + 11 leucine + 6 lysine + 3 methionine + 4 phenylalanine + 98 Pi + 3 proline + 12 serine + 5 threonine + 3 tryptophan + 2 tyrosine + 9 valine  (cytosol) Closed in the default model.

14. MAR05271
   2673 ATP + fibrinogen + 5346 H2O -> 2673 ADP + 134 alanine + 134 arginine + 138 asparagine + 176 aspartate + 48 cysteine + 186 glutamate + 110 glutamine + 262 glycine + 2747 H+ + 62 histidine + 104 isoleucine + 166 leucine + 154 lysine + 48 methionine + 98 phenylalanine + 2673 Pi + 114 proline + 278 serine + 182 threonine + 60 tryptophan + 98 tyrosine + 122 valine  (cytosol) Closed in the default model.

15. MAR05272
   2673 ATP + fibrinogen + 5346 H2O -> 2673 ADP + 134 alanine + 134 arginine + 138 asparagine + 176 aspartate + 48 cysteine + 186 glutamate + 110 glutamine + 262 glycine + 2747 H+ + 62 histidine + 104 isoleucine + 166 leucine + 154 lysine + 48 methionine + 98 phenylalanine + 2673 Pi + 114 proline + 278 serine + 182 threonine + 60 tryptophan + 98 tyrosine + 122 valine  (lysosome)
   Genes: CTSA or CTSG or LGMN or CTSZ or CTSH or CTSC or CTSD or NAPSA or CTSL or CTSV or CTSK or CTSS or CTSB or TPP1 or CTSW or CTSF or CTSE or CTSO Closed in the default model.

16. MAR05273
   405 ATP + 810 H2O + haptoglobin -> 405 ADP + 30 alanine + 9 arginine + 21 asparagine + 25 aspartate + 12 cysteine + 25 glutamate + 17 glutamine + 31 glycine + 411 H+ + 13 histidine + 18 isoleucine + 31 leucine + 35 lysine + 5 methionine + 8 phenylalanine + 405 Pi + 21 proline + 18 serine + 22 threonine + 8 tryptophan + 21 tyrosine + 36 valine  (cytosol) Closed in the default model.

17. MAR05274
   405 ATP + 810 H2O + haptoglobin -> 405 ADP + 30 alanine + 9 arginine + 21 asparagine + 25 aspartate + 12 cysteine + 25 glutamate + 17 glutamine + 31 glycine + 411 H+ + 13 histidine + 18 isoleucine + 31 leucine + 35 lysine + 5 methionine + 8 phenylalanine + 405 Pi + 21 proline + 18 serine + 22 threonine + 8 tryptophan + 21 tyrosine + 36 valine  (lysosome)
   Genes: CTSA or CTSG or LGMN or CTSZ or CTSH or CTSC or CTSD or NAPSA or CTSL or CTSV or CTSK or CTSS or CTSB or TPP1 or CTSW or CTSF or CTSE or CTSO Closed in the default model.

18. MAR05275
   809 ATP + 1618 H2O + plasminogen -> 809 ADP + 37 alanine + 42 arginine + 40 asparagine + 36 aspartate + 48 cysteine + 56 glutamate + 31 glutamine + 62 glycine + 810 H+ + 24 histidine + 22 isoleucine + 48 leucine + 49 lysine + 11 methionine + 21 phenylalanine + 809 Pi + 69 proline + 56 serine + 61 threonine + 19 tryptophan + 30 tyrosine + 48 valine  (cytosol) Closed in the default model.

19. MAR05276
   809 ATP + 1618 H2O + plasminogen -> 809 ADP + 37 alanine + 42 arginine + 40 asparagine + 36 aspartate + 48 cysteine + 56 glutamate + 31 glutamine + 62 glycine + 810 H+ + 24 histidine + 22 isoleucine + 48 leucine + 49 lysine + 11 methionine + 21 phenylalanine + 809 Pi + 69 proline + 56 serine + 61 threonine + 19 tryptophan + 30 tyrosine + 48 valine  (lysosome)
   Genes: CTSA or CTSG or LGMN or CTSZ or CTSH or CTSC or CTSD or NAPSA or CTSL or CTSV or CTSK or CTSS or CTSB or TPP1 or CTSW or CTSF or CTSE or CTSO Closed in the default model.

20. MAR05277
   621 ATP + 1242 H2O + prothrombin -> 621 ADP + 42 alanine + 44 arginine + 25 asparagine + 35 aspartate + 26 cysteine + 51 glutamate + 26 glutamine + 49 glycine + 634 H+ + 13 histidine + 22 isoleucine + 51 leucine + 29 lysine + 9 methionine + 21 phenylalanine + 621 Pi + 33 proline + 38 serine + 36 threonine + 14 tryptophan + 21 tyrosine + 37 valine  (cytosol) Closed in the default model.

21. MAR05278
   621 ATP + 1242 H2O + prothrombin -> 621 ADP + 42 alanine + 44 arginine + 25 asparagine + 35 aspartate + 26 cysteine + 51 glutamate + 26 glutamine + 49 glycine + 634 H+ + 13 histidine + 22 isoleucine + 51 leucine + 29 lysine + 9 methionine + 21 phenylalanine + 621 Pi + 33 proline + 38 serine + 36 threonine + 14 tryptophan + 21 tyrosine + 37 valine  (lysosome)
   Genes: CTSA or CTSG or LGMN or CTSZ or CTSH or CTSC or CTSD or NAPSA or CTSL or CTSV or CTSK or CTSS or CTSB or TPP1 or CTSW or CTSF or CTSE or CTSO Closed in the default model.

22. MAR05279
   MAM00186c + 697 ATP + 1394 H2O -> 697 ADP + 61 alanine + 27 arginine + 34 asparagine + 45 aspartate + 40 cysteine + 42 glutamate + 17 glutamine + 52 glycine + 699 H+ + 19 histidine + 15 isoleucine + 65 leucine + 58 lysine + 10 methionine + 28 phenylalanine + 697 Pi + 32 proline + 41 serine + 30 threonine + 8 tryptophan + 26 tyrosine + 48 valine  (cytosol) Closed in the default model.

23. MAR05280
   MAM00186l + 697 ATP + 1394 H2O -> 697 ADP + 61 alanine + 27 arginine + 34 asparagine + 45 aspartate + 40 cysteine + 42 glutamate + 17 glutamine + 52 glycine + 699 H+ + 19 histidine + 15 isoleucine + 65 leucine + 58 lysine + 10 methionine + 28 phenylalanine + 697 Pi + 32 proline + 41 serine + 30 threonine + 8 tryptophan + 26 tyrosine + 48 valine  (lysosome)
   Genes: CTSA or CTSG or LGMN or CTSZ or CTSH or CTSC or CTSD or NAPSA or CTSL or CTSV or CTSK or CTSS or CTSB or TPP1 or CTSW or CTSF or CTSE or CTSO Closed in the default model.

24. MAR05281
   apoE + 316 ATP + 632 H2O -> 316 ADP + 39 alanine + 34 arginine + asparagine + 11 aspartate + 2 cysteine + 40 glutamate + 32 glutamine + 18 glycine + 320 H+ + 2 histidine + 2 isoleucine + 41 leucine + 13 lysine + 8 methionine + 4 phenylalanine + 316 Pi + 8 proline + 14 serine + 12 threonine + 8 tryptophan + 4 tyrosine + 24 valine  (cytosol) Closed in the default model.

25. MAR05282
   apoE + 316 ATP + 632 H2O -> 316 ADP + 39 alanine + 34 arginine + asparagine + 11 aspartate + 2 cysteine + 40 glutamate + 32 glutamine + 18 glycine + 320 H+ + 2 histidine + 2 isoleucine + 41 leucine + 13 lysine + 8 methionine + 4 phenylalanine + 316 Pi + 8 proline + 14 serine + 12 threonine + 8 tryptophan + 4 tyrosine + 24 valine  (lysosome)
   Genes: CTSA or CTSG or LGMN or CTSZ or CTSH or CTSC or CTSD or NAPSA or CTSL or CTSV or CTSK or CTSS or CTSB or TPP1 or CTSW or CTSF or CTSE or CTSO

26. MAR05283
   apoA1 + 266 ATP + 532 H2O -> 266 ADP + 23 alanine + 17 arginine + 5 asparagine + 16 aspartate + 30 glutamate + 19 glutamine + 11 glycine + 273 H+ + 6 histidine + 41 leucine + 22 lysine + 4 methionine + 8 phenylalanine + 266 Pi + 10 proline + 16 serine + 12 threonine + 5 tryptophan + 7 tyrosine + 15 valine  (cytosol) Closed in the default model.

27. MAR05284
   apoA1 + 266 ATP + 532 H2O -> 266 ADP + 23 alanine + 17 arginine + 5 asparagine + 16 aspartate + 30 glutamate + 19 glutamine + 11 glycine + 273 H+ + 6 histidine + 41 leucine + 22 lysine + 4 methionine + 8 phenylalanine + 266 Pi + 10 proline + 16 serine + 12 threonine + 5 tryptophan + 7 tyrosine + 15 valine  (lysosome)
   Genes: CTSA or CTSG or LGMN or CTSZ or CTSH or CTSC or CTSD or NAPSA or CTSL or CTSV or CTSK or CTSS or CTSB or TPP1 or CTSW or CTSF or CTSE or CTSO Closed in the default model.

28. MAR05285
   284 ATP + 568 H2O + STAR -> 284 ADP + 21 alanine + 20 arginine + 11 asparagine + 10 aspartate + 5 cysteine + 22 glutamate + 17 glutamine + 21 glycine + 277 H+ + 6 histidine + 10 isoleucine + 31 leucine + 19 lysine + 12 methionine + 6 phenylalanine + 284 Pi + 12 proline + 20 serine + 12 threonine + 5 tryptophan + 4 tyrosine + 21 valine  (lysosome)
   Genes: CTSA or CTSG or LGMN or CTSZ or CTSH or CTSC or CTSD or NAPSA or CTSL or CTSV or CTSK or CTSS or CTSB or TPP1 or CTSW or CTSF or CTSE or CTSO Closed in the default model.

29. MAR05286
   192 ATP + GM2A + 384 H2O -> 192 ADP + 10 alanine + 4 arginine + 3 asparagine + 9 aspartate + 8 cysteine + 11 glutamate + 4 glutamine + 13 glycine + 197 H+ + 3 histidine + 12 isoleucine + 28 leucine + 11 lysine + 4 methionine + 5 phenylalanine + 192 Pi + 19 proline + 20 serine + 10 threonine + 3 tryptophan + 4 tyrosine + 12 valine  (lysosome)
   Genes: CTSA or CTSG or LGMN or CTSZ or CTSH or CTSC or CTSD or NAPSA or CTSL or CTSV or CTSK or CTSS or CTSB or TPP1 or CTSW or CTSF or CTSE or CTSO Closed in the default model.

30. MAR05287
   apocytochrome-C + 324 ATP + 648 H2O -> 324 ADP + 38 alanine + 23 arginine + 5 asparagine + 14 aspartate + 6 cysteine + 15 glutamate + 7 glutamine + 28 glycine + 316 H+ + 10 histidine + 6 isoleucine + 37 leucine + 14 lysine + 14 methionine + 10 phenylalanine + 324 Pi + 26 proline + 25 serine + 10 threonine + 3 tryptophan + 14 tyrosine + 20 valine  (lysosome)
   Genes: CTSA or CTSG or LGMN or CTSZ or CTSH or CTSC or CTSD or NAPSA or CTSL or CTSV or CTSK or CTSS or CTSB or TPP1 or CTSW or CTSF or CTSE or CTSO Closed in the default model.

31. MAR05288, EC 4.2.1.134
   349 ATP + glycogenin + 698 H2O -> 349 ADP + 22 alanine + 12 arginine + 12 asparagine + 26 aspartate + 6 cysteine + 15 glutamate + 14 glutamine + 18 glycine + 360 H+ + 9 histidine + 12 isoleucine + 39 leucine + 18 lysine + 8 methionine + 20 phenylalanine + 349 Pi + 15 proline + 31 serine + 25 threonine + 7 tryptophan + 13 tyrosine + 28 valine  (cytosol)
   Genes: HACD1 or HACD2
   Evidence: PMID 10395894, 10721716, 15489334, 8602861, 8661012 Closed in the default model.

32. MAR05290
   apoB48 + 4562 ATP + 9124 H2O -> 4562 ADP + 276 alanine + 150 arginine + 245 asparagine + 234 aspartate + 24 cysteine + 297 glutamate + 231 glutamine + 207 glycine + 4587 H+ + 114 histidine + 287 isoleucine + 536 leucine + 356 lysine + 79 methionine + 224 phenylalanine + 4562 Pi + 171 proline + 393 serine + 299 threonine + 37 tryptophan + 153 tyrosine + 250 valine  (lysosome)
   Genes: CTSA or CTSG or LGMN or CTSZ or CTSH or CTSC or CTSD or NAPSA or CTSL or CTSV or CTSK or CTSS or CTSB or TPP1 or CTSW or CTSF or CTSE or CTSO

33. MAR05291
   474 ATP + 948 H2O + LPL -> 474 ADP + 34 alanine + 22 arginine + 20 asparagine + 22 aspartate + 10 cysteine + 31 glutamate + 13 glutamine + 32 glycine + 470 H+ + 16 histidine + 25 isoleucine + 38 leucine + 35 lysine + 7 methionine + 21 phenylalanine + 474 Pi + 20 proline + 43 serine + 25 threonine + 9 tryptophan + 17 tyrosine + 35 valine  (lysosome) Closed in the default model.

34. MAR09817
   104 ATP + 208 H2O + thioredoxin -> 104 ADP + 8 alanine + 3 asparagine + 7 aspartate + 5 cysteine + 10 glutamate + 5 glutamine + 5 glycine + 109 H+ + histidine + 4 isoleucine + 6 leucine + 12 lysine + 3 methionine + 9 phenylalanine + 104 Pi + 3 proline + 7 serine + 4 threonine + tryptophan + tyrosine + 11 valine  (cytosol) Closed in the default model.

35. MAR09818
   165 ATP + 330 H2O + mitothioredoxin -> 165 ADP + 11 alanine + 9 arginine + 4 asparagine + 12 aspartate + 3 cysteine + 6 glutamate + 10 glutamine + 10 glycine + 163 H+ + 3 histidine + 9 isoleucine + 15 leucine + 11 lysine + 4 methionine + 6 phenylalanine + 165 Pi + 12 proline + 8 serine + 12 threonine + 2 tryptophan + 2 tyrosine + 17 valine  (cytosol) Closed in the default model.